One subsystem of Path2Models BMID000000140420, a genome-scale metabolic model of Hirschia baltica (strain ATCC 49814 / DSM 5838 / IFAM 1418): 24 reactions and 33 genes.
The model assigns no subsystems; reactions are grouped by the KEGG pathway of their KEGG reaction, so a group may be only a fragment of its pathway. Arrows are two-way because the pipeline did not curate directions.

1. R03898, EC 4.2.1.35
   H2O + citraconate(2-) ⇌ D-erythro-3-methylmalate(2-)  (intracellular)
   Genes: Hbal_0895 or Hbal_1511 or Hbal_1512 or Hbal_1532 or Hbal_1533 or Hbal_2305

2. (2R,3S)-3-methylmalate:NAD+ oxidoreductase, EC 1.1.1.85, 1.1.1.n5
   NADH(2-) + CO(2) + 2-oxobutanoate ⇌ D-erythro-3-methylmalate(2-) + NAD(+)  (intracellular)
   Genes: Hbal_2302

3. L-leucine:NAD+ oxidoreductase (deaminating), EC 1.4.1.9
   H(+) + NADH(2-) + NH4(+) + 4-methyl-2-oxopentanoate ⇌ L-leucine zwitterion + H2O + NAD(+)  (intracellular)
   Genes: Hbal_2132 or Hbal_0316 or Hbal_0839

4. L-Leucine:2-oxoglutarate aminotransferase, EC 2.6.1.42, 2.6.1.6, 2.6.1.67
   4-methyl-2-oxopentanoate + L-glutamate ⇌ L-leucine zwitterion + 2-oxoglutarate  (intracellular)
   Genes: Hbal_0316 or Hbal_0839 or Hbal_2132 or MetaCyc_GHMV_319_MONOMER

5. L-Valine:2-oxoglutarate aminotransferase, EC 2.6.1.42, 2.6.1.6
   3-methyl-2-oxobutanoate + L-glutamate ⇌ L-valine zwitterion + 2-oxoglutarate  (intracellular)
   Genes: Hbal_0316 or Hbal_0839 or Hbal_2132 or MetaCyc_GHMV_319_MONOMER

6. L-Isoleucine:2-oxoglutarate aminotransferase, EC 2.6.1.42, 2.6.1.67
   2-oxoglutarate + L-isoleucine zwitterion ⇌ (S)-3-methyl-2-oxovalerate + L-glutamate  (intracellular)
   Genes: Hbal_0316 or Hbal_0839 or Hbal_2132 or MetaCyc_GHMV_319_MONOMER

7. (R)-2,3-Dihydroxy-3-methylpentanoate hydro-lyase, EC 4.2.1.9
   H2O + (S)-3-methyl-2-oxovalerate ⇌ (2R,3R)-2,3-dihydroxy-3-methylpentanoate  (intracellular)
   Genes: Hbal_1178 or MetaCyc_GHMV_1191_MONOMER

8. (R)-2,3-Dihydroxy-3-methylpentanoate:NADP+ oxidoreductase (isomerizing), EC 1.1.1.86
   H(+) + (R)-3-hydroxy-3-methyl-2-oxopentanoate + NADPH ⇌ (2R,3R)-2,3-dihydroxy-3-methylpentanoate + NADP(+)  (intracellular)
   Genes: Hbal_0470

9. (R)-2,3-Dihydroxy-3-methylbutanoate:NADP+ oxidoreductase (isomerizing), EC 1.1.1.86
   H(+) + 3-hydroxy-3-methyl-2-oxobutanoate + NADPH ⇌ NADP(+) + 2,3-dihydroxy-3-methylbutanoate  (intracellular)
   Genes: Hbal_0470

10. 2,3-Dihydroxy-3-methylbutanoate hydro-lyase, EC 4.2.1.9
   2,3-dihydroxy-3-methylbutanoate ⇌ H2O + 3-methyl-2-oxobutanoate  (intracellular)
   Genes: Hbal_1178 or MetaCyc_GHMV_1191_MONOMER

11. acetyl-CoA:3-methyl-2-oxobutanoate C-acetyltransferase (thioester-hydrolysing, carboxymethyl-forming), EC 2.3.3.13, 4.1.3.12
   H2O + acetyl-CoA(4-) + 3-methyl-2-oxobutanoate ⇌ H(+) + CoA + (2S)-2-isopropylmalate(2-)  (intracellular)
   Genes: Hbal_0478 or MetaCyc_GHMV_482_MONOMER

12. 2-Isopropylmalate hydro-lyase, EC 4.2.1.33
   (2S)-2-isopropylmalate(2-) ⇌ 2-isopropylmaleate(2-) + H2O  (intracellular)
   Genes: Hbal_0895 or Hbal_1511 or Hbal_1512 or Hbal_1532 or Hbal_1533 or Hbal_2305 or MetaCyc_GHMV_1524_MONOMER or MetaCyc_GHMV_1525_MONOMER or MetaCyc_GHMV_1531_MONOMER or MetaCyc_GHMV_1532_MONOMER or MetaCyc_GHMV_1552_MONOMER

13. 3-Isopropylmalate hydro-lyase, EC 4.2.1.33
   (2R,3S)-3-isopropylmalate(2-) ⇌ 2-isopropylmaleate(2-) + H2O  (intracellular)
   Genes: Hbal_0895 or Hbal_1511 or Hbal_1512 or Hbal_1532 or Hbal_1533 or Hbal_2305 or MetaCyc_GHMV_908_MONOMER or MetaCyc_GHMV_1524_MONOMER or MetaCyc_GHMV_1525_MONOMER or MetaCyc_GHMV_1531_MONOMER or MetaCyc_GHMV_1532_MONOMER or MetaCyc_GHMV_1552_MONOMER or MetaCyc_GHMV_1553_MONOMER or MetaCyc_GHMV_2348_MONOMER

14. L-Valine:NAD+ oxidoreductase(deaminating), EC 1.4.1.23, 1.4.1.9
   H(+) + NADH(2-) + NH4(+) + 3-methyl-2-oxobutanoate ⇌ L-valine zwitterion + H2O + NAD(+)  (intracellular)
   Genes: Hbal_2132 or Hbal_0316 or Hbal_0839

15. 3-Isopropylmalate:NAD+ oxidoreductase, EC 1.1.1.85
   H(+) + NADH(2-) + (2S)-2-isopropyl-3-oxosuccinate(2-) ⇌ NAD(+) + (2R,3S)-3-isopropylmalate(2-)  (intracellular)
   Genes: Hbal_2302 or MetaCyc_GHMV_2345_MONOMER

16. L-Isoleucine:NAD+ oxidoreductase(deaminating), EC 1.4.1.9
   H2O + L-isoleucine zwitterion + NAD(+) ⇌ H(+) + NADH(2-) + NH4(+) + (S)-3-methyl-2-oxovalerate  (intracellular)
   Genes: Hbal_2132 or Hbal_0316 or Hbal_0839

17. L-threonine ammonia-lyase (2-oxobutanoate-forming), EC 4.3.1.19
   NH4(+) + 2-oxobutanoate ⇌ L-threonine zwitterion  (intracellular)
   Genes: Hbal_0068 or Hbal_1811 or MetaCyc_GHMV_69_MONOMER

18. L-Valine:pyruvate aminotransferase, EC 2.6.1.66
   3-methyl-2-oxobutanoate + L-alanine zwitterion ⇌ L-valine zwitterion + pyruvate  (intracellular)
   Genes: Hbal_0316 or Hbal_0839 or Hbal_2132

19. pyruvate:2-oxobutanoate acetaldehydetransferase (decarboxylating), EC 2.2.1.6, 4.1.3.18
   H(+) + 2-oxobutanoate + pyruvate ⇌ (S)-2-hydroxy-2-ethyl-3-oxobutanoate + CO(2)  (intracellular)
   Genes: Hbal_0467 or Hbal_0468 or Hbal_2610 or MetaCyc_GHMV_471_MONOMER or MetaCyc_GHMV_472_MONOMER

20. (S)-2-Aceto-2-hydroxybutanoate:NADP+ oxidoreductase (isomerizing), EC 1.1.1.86, 5.4.99.3
   (S)-2-hydroxy-2-ethyl-3-oxobutanoate ⇌ (R)-3-hydroxy-3-methyl-2-oxopentanoate  (intracellular)
   Genes: Hbal_0470

21. pyruvate:pyruvate acetaldehydetransferase (decarboxylating), EC 2.2.1.6, 4.1.3.18
   H(+) + 2 pyruvate ⇌ CO(2) + 2-acetyllactate  (intracellular)
   Genes: Hbal_0467 or Hbal_0468 or Hbal_2610 or MetaCyc_GHMV_471_MONOMER or MetaCyc_GHMV_472_MONOMER

22. 2-Acetolactate methylmutase, EC 1.1.1.86, 5.4.99.3
   3-hydroxy-3-methyl-2-oxobutanoate ⇌ 2-acetyllactate  (intracellular)
   Genes: Hbal_0470

23. R01652, EC 1.1.1.85
   H(+) + (2S)-2-isopropyl-3-oxosuccinate(2-) ⇌ CO(2) + 4-methyl-2-oxopentanoate  (intracellular)
   Genes: Hbal_2302

24. (R)-2-Methylmalate hydro-lyase, EC 4.2.1.35
   H2O + citraconate(2-) ⇌ D-citramalate(2-)  (intracellular)
   Genes: Hbal_0895 or Hbal_1511 or Hbal_1512 or Hbal_1532 or Hbal_1533 or Hbal_2305

Genes: Hbal_0068, Hbal_1811, MetaCyc_GHMV_69_MONOMER, Hbal_2132, Hbal_0316, Hbal_0839, MetaCyc_GHMV_319_MONOMER, Hbal_0895, Hbal_1511, Hbal_1512, Hbal_1532, Hbal_1533, Hbal_2305, Hbal_2302, Hbal_0470, MetaCyc_GHMV_1524_MONOMER, MetaCyc_GHMV_1525_MONOMER, MetaCyc_GHMV_1531_MONOMER, MetaCyc_GHMV_1532_MONOMER, MetaCyc_GHMV_1552_MONOMER, MetaCyc_GHMV_2345_MONOMER, MetaCyc_GHMV_908_MONOMER, MetaCyc_GHMV_1553_MONOMER, MetaCyc_GHMV_2348_MONOMER, Hbal_0478, MetaCyc_GHMV_482_MONOMER, Hbal_1178, MetaCyc_GHMV_1191_MONOMER, Hbal_0467, Hbal_0468, Hbal_2610, MetaCyc_GHMV_471_MONOMER, MetaCyc_GHMV_472_MONOMER

Subsystem: Valine, leucine and isoleucine biosynthesis